Exchange/demand reaction in Staphylococcus aureus subsp aureus PB32
Subsystem of AGORA2 Staphylococcus aureus subsp aureus PB32, a genome-scale metabolic model of Staphylococcus aureus subsp aureus PB32, version 2.01. It holds 184 reactions and 110 genes.

1. Demand for ATP, Cytosolic
   ATP + H2O → ADP + H+ + phosphate  (cytosol)

2. DNA replication
   → DNA replication  (cytosol)
   Genes: D933_RS0101620 and D933_RS0101625 and D933_RS0109415 and D933_RS0113015 and D933_RS0113845 and (D933_RS0100775 or D933_RS0102700 or D933_RS0111465) and D933_RS0102315 and unknown genes and D933_RS0113365 and D933_RS0104605 and D933_RS0113370 and D933_RS0107340 and D933_RS0106580 and D933_RS0113390 and D933_RS0103195 and D933_RS0113385 and D933_RS0103200 and D933_RS0106100 and unknown gene and D933_RS0106585 and D933_RS0112740 and D933_RS0106680

3. Protein biosynthesis
   → Protein biosynthesis  (cytosol)
   Genes: D933_RS0105800 and D933_RS0100140 and D933_RS0100095 and D933_RS0113025 and D933_RS0111470 and D933_RS0104745 and D933_RS0100110 and D933_RS0100070 and D933_RS0103095 and D933_RS0102270 and D933_RS0100655 and D933_RS0100080 and D933_RS0104520 and D933_RS0100225 and D933_RS0100075 and D933_RS0102440 and D933_RS0107670 and D933_RS0113350 and D933_RS0100135 and unknown genes and D933_RS0100150 and D933_RS0100195 and D933_RS0100060 and D933_RS0100085 and D933_RS0101650 and D933_RS0113395 and D933_RS0100115 and D933_RS0112800 and D933_RS0107810 and D933_RS0100185 and D933_RS0100220 and D933_RS0105790 and D933_RS0100100 and D933_RS0113320 and D933_RS0105870 and D933_RS0100065 and D933_RS0100055 and D933_RS0100175 and D933_RS0100090 and unknown gene and D933_RS0107805 and D933_RS0107765 and D933_RS0106775 and D933_RS0100120 and D933_RS0102255 and D933_RS0107815 and D933_RS0100105 and D933_RS0104580 and D933_RS0105875 and D933_RS0101645 and D933_RS0112760 and D933_RS0107840 and D933_RS0111460 and D933_RS0100130 and D933_RS0101640 and D933_RS0100180 and D933_RS0107845 and D933_RS0107250 and D933_RS0108205 and D933_RS0104640 and D933_RS0110055 and D933_RS0105945 and D933_RS0105060 and D933_RS0100145 and D933_RS0106105 and D933_RS0106160 and (D933_RS15200 or D933_RS0103090 or D933_RS0106285) and D933_RS0113130 and D933_RS0113045 and D933_RS0107200 and (D933_RS0104790 or D933_RS0104785) and D933_RS0107755 and D933_RS0113040 and D933_RS0104575 and D933_RS0100155 and D933_RS0102350

4. RNA transcription
   → RNA transcription  (cytosol)
   Genes: unknown gene and D933_RS0102405 and D933_RS0100190 and D933_RS0106230 and D933_RS0113400 and D933_RS0107825 and D933_RS0113285 and D933_RS0107830 and D933_RS0113840 and unknown gene and D933_RS0102265 and D933_RS0106760 and D933_RS0113290

Boundary reactions, cytosol, leaves the system: 4-Hydroxy-benzyl alcohol; 5-deoxyribose; 5-Methylthio-D-ribose; S-Adenosyl-4-methylthio-2-oxobutanoate; Hydroquinone; Sodium; Biotin; 5-Deoxyadenosine; teichuronic acid (GlcA + GalNac, 45 repeating unit).

Boundary reactions, cytosol, both ways: 4,5-dihydroxy-2,3-pentanedione; Produced biomass; Peptidoglycan polymer (n-1 subunits); Sulfur.

Boundary reactions, extracellular space, both ways: 2-Oxobutanoate; 4-Amino-5-hydroxymethyl-2-methylpyrimidine; 5-Aminosalicylic Acid (Mesalamine); 7-Aminoclonazepam; Acetate; N-Acetyl-5-Aminosalicylic Acid; Acetaldehyde; N-acetyl-D-glucosamine; N-Acetylisoniazid; N-acetylneuraminate; (R)-Acetoin; Adenine; Adenosine; Adenosylcobalamin; 2-Oxoglutarate; D-alanine; L-alanine; L-alanyl-L-aspartate; L-alanyl-L-glutamine; L-alanyl-L-glutamate; L-alanylglycine; L-alanyl-L-histidine; L-alanyl-L-leucine; L-alanyl-L-threonine; 7-Amino Nitrozepam; L-arabinose; Arbutin; L-arginine; Arsenobetaine; arsenite; arsenate; L-aspartate; Biotin; benzoate; Benzamide; calcium(2+); Cob(I)alamin; Cadmium; L-cysteinylglycine; Chloramphenicol; Choline; Choline sulfate; Citrate; Chloride; Carbon dioxide; Co2+; L-Carnitine; crotonobetaine; Cu2+; L-cysteine; Cytidine; Clonazepam; 2-deoxyadenosine; Deoxycytidine; Gemcitabine; 2,2-Difluorodeoxyuridine; Deoxyguanosine; Diacetyl; Deoxyinosine; 2-deoxy-D-ribose; Deoxyuridine; Ethanol; formaldehyde; Fe2+; Fe3+; Ferrichrome; Folate; Formate; D-Fructose; L-Fucose 1-phosphate; D-Glucose 6-phosphate; D-Galactose; galactitol; D-Glucosamine; gamma-butyrobetaine; D-glucose; D-gluconate; L-glutamine; L-glutamate; Glycine; Glycyl-L-asparagine; Glycyl-L-aspartate; glycine betaine; Glycerol; Glycerol 3-phosphate; Gly-Cys; Glycyl-L-glutamine; Glycyl-L-glutamate; Glycylleucine; Glycyl-L-methionine; Glycylphenylalanine; Glycylproline; Glycyl-L-tyrosine; proton; Water; Hydrogen sulfide; Hg2+; L-histidine; L-isoleucine; Inosine; Isoniazid; potassium; D-lactate; L-lactate; Lactose; L-leucine; L-lysine; L-malate; Maltose; Maltohexaose; maltotriose; D-Mannose; D-Mannose 6-phosphate; methanol; D-Methionine; L-methionine; L-methionyl-L-alanine; L-methionine-R-sulfoxide; L-Methionine Sulfoxide; magnesium; Mn2+; D-Mannitol; Menaquinone 7; Menaquinone 8; Sodium; Nicotinate; Nicotinamide; Nitrosochloramphenicol; Ammonium; nickel; Nitrite; Nitrate; Nitrazepam, Benzalin, Neozepam; O2; Ornithine; Lead; Protoheme; hydrogenphosphate; Pimelate; (R)-Pantothenate; Diphosphate; L-proline; Putrescine; R406; R788 (Fostamatinib); D-ribose; Riboflavin; Salicin; D-glucitol; D-serine.

Boundary reactions, extracellular space, both ways: L-serine; Siroheme; sulfate; Spermidine; Succinate; Sucrose; Thiamin; Thymidine; trimethylamine; Trimethylamine N-oxide; Trehalose; uracil; Urea; Uridine; L-valine; Xanthine; Zinc.